RPMI_8226 (SysBioChalmers/EnzymeConstrained_humanModels): Beta oxidation of poly-unsaturated fatty acids (mitochondrial)
Organism: Homo sapiens
22 reactions and 11 genes.

1. HMR_1174, EC 2.3.1.16, 1.1.1.211
   3-oxo-10(R)-hydroxy-octadeca-(6E,8E,12Z)-trienoate + CoA -> 8(R)-hydroxy-hexadeca-(4E,6E,10Z)-trienoate + acetyl-CoA  (mitochondria)
   Genes: HADHA and HADHB and ACAA2
   Evidence: PMID 11356170

2. HMR_1175, EC 1.3.3.6
   8(R)-hydroxy-hexadeca-(4E,6E,10Z)-trienoate + O2 -> 8(R)-hydroxy-hexadeca-(2E,4E,6E,10Z)-tetraenoate + H2O2  (mitochondria)
   Genes: ACOX3 or ACOX1
   Evidence: PMID 11356170

3. HMR_1176, EC 1.3.1.34
   8(R)-hydroxy-hexadeca-(2E,4E,6E,10Z)-tetraenoate + H+ + NADPH -> 8(R)-hydroxy-hexadeca-(2E,6E,10Z)-trienoate + NADP+  (mitochondria)
   Genes: DECR1 or DECR2
   Evidence: PMID 11356170

4. HMR_1177, EC 4.2.1.17
   8(R)-hydroxy-hexadeca-(2E,6E,10Z)-trienoate + H2O -> 3(S),8(R)-dihydroxy-(6E,10Z)-hexadecadienoate  (mitochondria)
   Genes: HADHA and EHHADH and ECHS1
   Evidence: PMID 11356170

5. HMR_1178, EC 1.1.1.35, 1.1.1.211
   3(S),8(R)-dihydroxy-(6E,10Z)-hexadecadienoate + NAD+ -> 3-oxo-8(R)-hydroxy-hexadeca-(6E,10Z)-dienoate + H+ + NADH  (mitochondria)
   Genes: HSD17B10 and HADHA and HADH
   Evidence: PMID 11356170

6. HMR_1179, EC 2.3.1.16, 1.1.1.211
   3-oxo-8(R)-hydroxy-hexadeca-(6E,10Z)-dienoate + CoA -> 6(R)-hydroxy-tetradeca-(4E,8Z)-dienoate + acetyl-CoA  (mitochondria)
   Genes: HADHA and HADHB and ACAA2
   Evidence: PMID 11356170

7. HMR_1180, EC 1.3.3.6
   6(R)-hydroxy-tetradeca-(4E,8Z)-dienoate + O2 -> 6(R)-hydroxy-tetradeca-(2E,4E,8Z)-trienoate + H2O2  (mitochondria)
   Genes: ACOX3 or ACOX1
   Evidence: PMID 11356170

8. HMR_1181, EC 1.3.1.34
   6(R)-hydroxy-tetradeca-(2E,4E,8Z)-trienoate + H+ + NADPH <-> 6(R)-hydroxy-tetradeca-(2E,8Z)-dienoate + NADP+  (mitochondria)
   Genes: DECR1 or DECR2
   Evidence: PMID 11356170

9. HMR_1182, EC 4.2.1.17
   6(R)-hydroxy-tetradeca-(2E,8Z)-dienoate + H2O -> 3(S),6(R)-dihydroxy-tetradec-(8Z)-enoate  (mitochondria)
   Genes: HADHA and EHHADH and ECHS1
   Evidence: PMID 11356170

10. HMR_1183, EC 1.1.1.35, 1.1.1.211
   3(S),6(R)-dihydroxy-tetradec-(8Z)-enoate + NAD+ -> 3-oxo-6(R)-hydroxy-tetradec-8-cis-enoate + H+ + NADH  (mitochondria)
   Genes: HSD17B10 and HADHA and HADH
   Evidence: PMID 11356170

11. HMR_1184, EC 2.3.1.16, 1.1.1.211
   3-oxo-6(R)-hydroxy-tetradec-8-cis-enoate + CoA -> 4(R)-hydroxy-dodec-(6Z)-enoate + acetyl-CoA  (mitochondria)
   Genes: HADHA and HADHB and ACAA2
   Evidence: PMID 11356170

12. HMR_1221, EC 2.3.1.16, 1.1.1.211
   3-oxo-8(S)-hydroxy-hexadeca-(6E,10Z)-dienoate + CoA <-> 6(S)-hydroxy-tetradeca-(4E,8Z)-dienoate + acetyl-CoA  (mitochondria)
   Genes: HADHA and HADHB and ACAA2
   Evidence: PMID 11356170

13. HMR_1223, EC 1.3.3.6
   6(S)-hydroxy-tetradeca-(4E,8Z)-dienoate + O2 -> 6(S)-hydroxy-tetradeca-(2E,4E,8Z)-trienoate + H2O2  (mitochondria)
   Genes: ACOX3 or ACOX1
   Evidence: PMID 11356170

14. HMR_1222, EC 1.3.1.34
   6(S)-hydroxy-tetradeca-(2E,4E,8Z)-trienoate + H+ + NADPH <-> 6(S)-hydroxy-tetradeca-(2E,8Z)-dienoate + NADP+  (mitochondria)
   Genes: DECR1 or DECR2
   Evidence: PMID 11356170

15. HMR_1224, EC 4.2.1.17
   6(S)-hydroxy-tetradeca-(2E,8Z)-dienoate + H2O -> 3(S),6(S)-dihydroxy-tetradec-(8Z)-enoate  (mitochondria)
   Genes: HADHA and EHHADH and ECHS1
   Evidence: PMID 11356170

16. HMR_1225, EC 1.1.1.35, 1.1.1.211
   3(S),6(S)-dihydroxy-tetradec-(8Z)-enoate + NAD+ -> 3-oxo-6(S)-hydroxy-tetradec-(8Z)-enoate + H+ + NADH  (mitochondria)
   Genes: HSD17B10 and HADHA and HADH
   Evidence: PMID 11356170

17. HMR_1226, EC 2.3.1.16, 1.1.1.211
   3-oxo-6(S)-hydroxy-tetradec-(8Z)-enoate + CoA -> 4(S)-hydroxy-dodec-(6Z)-enoate + acetyl-CoA  (mitochondria)
   Genes: HADHA and HADHB and ACAA2
   Evidence: PMID 11356170

18. HMR_1216, EC 2.3.1.16, 1.1.1.211
   3-oxo-10(S)-hydroxy-octadeca-(6E,8E,12Z)-trienoate + CoA -> 8(S)-hydroxy-hexadeca-(4E,6E,10Z)-trienoate + acetyl-CoA  (mitochondria)
   Genes: HADHA and HADHB and ACAA2
   Evidence: PMID 11356170

19. HMR_1217, EC 1.3.3.6
   8(S)-hydroxy-hexadeca-(4E,6E,10Z)-trienoate + O2 -> 8(S)-hydroxy-hexadeca-(2E,4E,6E,10Z)-tetraenoate + H2O2  (mitochondria)
   Genes: ACOX3 or ACOX1
   Evidence: PMID 11356170

20. HMR_1218, EC 1.3.1.34
   8(S)-hydroxy-hexadeca-(2E,4E,6E,10Z)-tetraenoate + H+ + NADPH -> 8(S)-hydroxy-hexadeca-(2E,6E,10Z)-trienoate + NADP+  (mitochondria)
   Genes: DECR1 or DECR2
   Evidence: PMID 11356170

21. HMR_1219, EC 4.2.1.17
   3(S),8(S)-dihydroxy-(6E,10Z)-hexadecadienoate <-> 8(S)-hydroxy-hexadeca-(2E,6E,10Z)-trienoate + H2O  (mitochondria)
   Genes: HADHA and EHHADH and ECHS1
   Evidence: PMID 11356170

22. HMR_1220, EC 1.1.1.35, 1.1.1.211
   3(S),8(S)-dihydroxy-(6E,10Z)-hexadecadienoate + NAD+ <-> 3-oxo-8(S)-hydroxy-hexadeca-(6E,10Z)-dienoate + H+ + NADH  (mitochondria)
   Genes: HSD17B10 and HADHA and HADH
   Evidence: PMID 11356170